One subsystem of Recon2.2_FBC_trimmed_final (PhysiCelldFBA/dfba_sbml_models), a genome-scale metabolic model of an organism or community that the file does not name: 14 reactions and 8 genes.
The model file names no subsystems; reactions are grouped by the subsystem or pathway that their identifiers have in BiGG, VMH, KEGG or MetaCyc, so a group may be only a fragment of its pathway.

reaction | equation | compartment | EC | gene rule | PMID
adenosine kinase, mitochondrial | adenosine + ATP(4-) -> ADP(3-) + AMP(2-) + H+ | mitochondrion | 2.7.1.20, 2.7.1.74 | - | -
adenylate kinase, mitochondrial | AMP(2-) + ATP(4-) <-> 2 ADP(3-) | mitochondrion | 2.7.4.3 | HGNC_362 or HGNC_363 | -
deoxyadenosine kinase | ATP(4-) + 2'-deoxyadenosine -> ADP(3-) + dAMP(2-) + H+ | cytoplasm | 2.7.1.145, 2.7.1.74, 2.7.1.76 | - | -
nucleoside-diphosphate kinase (ATP:IDP) | ATP(4-) + IDP(3-) <-> ADP(3-) + ITP(3-) | cytoplasm | 2.7.4.6 | HGNC_20461 or HGNC_20567 or (HGNC_7849 and HGNC_7850) or HGNC_7851 | -
nucleoside-diphosphate kinase (ATP:GDP), nuclear | ATP(4-) + GDP(3-) <-> ADP(3-) + GTP(4-) | nucleus | 2.7.4.6 | HGNC_7849 and HGNC_7850 | -
nucleoside-diphosphate kinase (ATP:UDP), nuclear | ATP(4-) + UDP(3-) <-> ADP(3-) + UTP(4-) | nucleus | 2.7.4.6 | HGNC_7849 and HGNC_7850 | -
nucleoside-diphosphate kinase (ATP:CDP),nuclear | ATP(4-) + CDP(3-) <-> ADP(3-) + CTP(4-) | nucleus | 2.7.4.6 | HGNC_7849 and HGNC_7850 | -
nucleoside-diphosphate kinase (ATP:dTDP), nuclear | ATP(4-) + dTDP(3-) <-> ADP(3-) + dTTP(4-) | nucleus | 2.7.4.6 | HGNC_7849 and HGNC_7850 | -
nucleoside-diphosphate kinase (ATP:dGDP), nuclear | ATP(4-) + dGDP(2-) <-> ADP(3-) + dGTP | nucleus | 2.7.4.6 | HGNC_7849 and HGNC_7850 | -
nucleoside-diphosphate kinase (ATP:dUDP), nuclear | ATP(4-) + dUDP(3-) <-> ADP(3-) + dUTP | nucleus | 2.7.4.6 | HGNC_7849 and HGNC_7850 | -
nucleoside-diphosphate kinase (ATP:dCDP), nuclear | ATP(4-) + dCDP(3-) <-> ADP(3-) + dCTP | nucleus | 2.7.4.6 | HGNC_7849 and HGNC_7850 | -
nucleoside-diphosphate kinase (ATP:dADP), nuclear | ATP(4-) + dADP(3-) <-> ADP(3-) + dATP(4-) | nucleus | 2.7.4.6 | HGNC_7849 and HGNC_7850 | -
nucleoside-diphosphate kinase (ATP:IDP), nuclear | ATP(4-) + IDP(3-) <-> ADP(3-) + ITP(3-) | nucleus | 2.7.4.6 | HGNC_7849 and HGNC_7850 | -
dATP:pyruvate O2-phosphotransferase Purine metabolism EC:2.7.1.40 | dADP(3-) + H+ + phosphoenolpyruvate -> dATP(4-) + pyruvate | cytoplasm | 2.7.1.40 | HGNC_9020 | -

Subsystem: Purine metabolism